Nucleotide interconversion in Mycobacterium avium subsp avium ATCC 25291
Subsystem of AGORA2 Mycobacterium avium subsp avium ATCC 25291, a genome-scale metabolic model of Mycobacterium avium subsp avium ATCC 25291, version 2.01. It holds 56 reactions and 43 genes.
Reactions are grouped by the subsystem they have in other AGORA2 strains.

1. deoxycytidine kinase (ADAD), EC 2.7.1.74
   ATP + Deoxycytidine ⇌ ADP + dCMP + H+  (cytoplasm)

2. Cytidylate Kinase (dCMP) (CYTK2), EC 2.7.4.13, 2.7.4.14, 2.7.4.25
   ATP + dCMP ⇌ ADP + dCDP  (cytoplasm)
   Genes: g.2261.peg.1875

3. adenylate kinase (dCTP) (ADK8)
   AMP + dCTP ⇌ ADP + dCDP  (cytoplasm)
   Genes: 553481.3.peg.3828

4. Nucleoside-Diphosphate Kinase (ATP:dCDP) (NDPK7), EC 2.7.4.6
   ATP + dCDP ⇌ ADP + dCTP  (cytoplasm)
   Genes: g.2261.peg.643

5. Adenylate Kinase (ADK1), EC 2.7.4.3
   AMP + ATP ⇌ 2 ADP  (cytoplasm)
   Genes: 553481.3.peg.3828

6. Adentylate Kinase (GTP) (ADK3), EC 2.7.4.10, 2.7.4.4
   AMP + GTP ⇌ ADP + GDP  (cytoplasm)
   Genes: 553481.3.peg.3828

7. Adenylate Cyclase (ADNCYC), EC 4.6.1.1
   ATP → 3,5-cyclic AMP(1-) + Diphosphate  (cytoplasm)
   Genes: g.2261.peg.3084 or g.2261.peg.480 or g.2261.peg.1349 or g.2261.peg.945 or g.2261.peg.3381 or g.2261.peg.5 or g.2261.peg.3239 or g.2261.peg.1154 or g.2261.peg.500 or g.2261.peg.500 or g.2261.peg.1154 or g.2261.peg.3239 or g.2261.peg.5 or g.2261.peg.3381 or g.2261.peg.945 or g.2261.peg.480 or g.2261.peg.3084 or g.2261.peg.1349

8. Adenosine Kinase (ADNK1), EC 2.7.1.20, 2.7.1.74
   Adenosine + ATP → ADP + AMP + H+  (cytoplasm)
   Genes: g.2261.peg.1650 or g.2261.peg.1082

9. ADPribose Diphosphatase (ADPRDP), EC 3.6.1.13
   ADPribose + H2O → AMP + 2 H+ + alpha-D-Ribose 5-phosphate  (cytoplasm)
   Genes: g.2261.peg.624 or g.2261.peg.1291

10. Adenylyl-Selenate Kinase (ADSELK), EC 2.7.1.25
   Adenylylselenate + ATP → 3-Phosphoadenylylselenate + ADP + H+  (cytoplasm)
   Genes: 553481.3.peg.1152 or 553481.3.peg.1267

11. Adenylosuccinate Synthase (ADSS), EC 6.3.4.4
   L-aspartate + GTP + IMP → N6-(1,2-Dicarboxyethyl)-AMP + GDP + 2 H+ + phosphate  (cytoplasm)
   Genes: 553481.3.peg.4174

12. 3, 5-Bisphosphate Nucleotidase (BPNT), EC 3.1.3.7, 3.1.3.97
   H2O + adenosine 3,5-bismonophosphate(4-) → AMP + phosphate  (cytoplasm)

13. Cytidylate Kinase (CMP) (CYTK1), EC 2.7.4.14, 2.7.4.25
   ATP + CMP ⇌ ADP + CDP  (cytoplasm)
   Genes: g.2261.peg.1875

14. adenylate kinase (CTP) (ADK5)
   AMP + CTP ⇌ ADP + CDP  (cytoplasm)
   Genes: 553481.3.peg.3828

15. Nucleoside-Diphosphate Kinase (ATP:CDP) (NDPK3), EC 2.7.4.6
   ATP + CDP ⇌ ADP + CTP  (cytoplasm)
   Genes: g.2261.peg.643

16. Ribonucleoside-Diphosphate Reductase (CDP) (RNDR3), EC 1.17.4.1
   CDP + Reduced thioredoxin → dCDP + H2O + Oxidized thioredoxin  (cytoplasm)
   Genes: g.2261.peg.2804 and g.2261.peg.2582 and g.2261.peg.2688

17. Deoxyadenosine Deaminase (DADA), EC 3.5.4.4
   2-deoxyadenosine + H2O + H+ → Deoxyinosine + Ammonium  (cytoplasm)
   Genes: g.2261.peg.2507

18. Deoxyguanylate Kinase (dGMP:ATP) (DGK1), EC 2.7.4.12, 2.7.4.13, 2.7.4.8
   ATP + dGMP ⇌ ADP + dGDP  (cytoplasm)
   Genes: g.2261.peg.1393 or g.2261.peg.1393

19. adenylate kinase (dGTP) (ADK9)
   AMP + dGTP ⇌ ADP + dGDP  (cytoplasm)
   Genes: 553481.3.peg.3828

20. Nucleoside-Diphosphate Kinase (ATP:dGDP) (NDPK5), EC 2.7.4.6
   ATP + dGDP ⇌ ADP + dGTP  (cytoplasm)
   Genes: g.2261.peg.643

21. Nucleoside triphosphate tripolyhydrolase (NTPTP1), EC 3.1.5.1
   dGTP + H2O → Deoxyguanosine + triphosphate(5-)  (cytoplasm)
   Genes: g.2261.peg.486

22. adenylate kinase (Inorganic triphosphate) (ADK2), EC 2.7.4.3
   AMP + triphosphate(5-) ⇌ ADP + Diphosphate  (cytoplasm)
   Genes: g.2261.peg.3514

23. Deoxyuridine Phosphorylase (DURIPP), EC 2.4.2.1, 2.4.2.2, 2.4.2.3, 2.4.2.4
   Deoxyuridine + phosphate ⇌ 2-Deoxy-D-ribose 1-phosphate + uracil  (cytoplasm)
   Genes: g.2261.peg.2692

24. Guanosine ribohydrolase (GNNUC), EC 3.2.2.1
   Guanosine + H2O → Guanine + D-ribose  (cytoplasm)
   Genes: g.2261.peg.3264

25. IMP Dehydrogenase (IMPD), EC 1.1.1.205
   H2O + IMP + NAD+ → H+ + NADH + Xanthosine 5-phosphate  (cytoplasm)
   Genes: 553481.3.peg.2323 or 553481.3.peg.3751 or 553481.3.peg.3752

26. GMP Synthase (GMPS2), EC 6.3.5.2
   ATP + L-glutamine + H2O + Xanthosine 5-phosphate → AMP + L-glutamate + GMP + 2 H+ + Diphosphate  (cytoplasm)
   Genes: 553481.3.peg.3744

27. Guanylate Kinase (GMP:ATP) (GK1), EC 2.7.4.8
   ATP + GMP ⇌ ADP + GDP  (cytoplasm)
   Genes: g.2261.peg.1393 or g.2261.peg.1393

28. guanylate kinase (GMPdATP) (GK2), EC 2.7.4.8
   dATP + GMP ⇌ dADP + GDP  (cytoplasm)
   Genes: g.2261.peg.1393

29. adenylate kinase (dATP) (ADK7)
   AMP + dATP ⇌ ADP + dADP  (cytoplasm)
   Genes: 553481.3.peg.3828

30. Nucleoside-Diphosphate Kinase (ATP:dADP) (NDPK8), EC 2.7.4.6
   ATP + dADP ⇌ ADP + dATP  (cytoplasm)
   Genes: g.2261.peg.643

31. ATP:AMP Phosphotransferase Ec:2.7.4.11 (r0345)
   ATP + dAMP(2-) ⇌ ADP + dADP  (cytoplasm)
   Genes: g.2261.peg.3514

32. Inosine hydrolase (INSH), EC 3.2.2.8
   H2O + Inosine → Hypoxanthine + D-ribose  (cytoplasm)
   Genes: g.2261.peg.3264

33. hypoxanthine dehydrogenase (HXAND), EC 1.17.1.4
   H2O + Hypoxanthine + NAD+ → H+ + NADH + Xanthine  (cytoplasm)
   Genes: g.2261.peg.844

34. Purine-Nucleoside Phosphorylase (Xanthosine) (PUNP7), EC 2.4.2.-, 2.4.2.1
   phosphate + xanthosine ⇌ alpha-D-Ribose 1-phosphate + Xanthine  (cytoplasm)
   Genes: g.2261.peg.2692

35. Purine-Nucleoside Phosphorylase (Adenosine) (PUNP1), EC 2.4.2.1
   Adenosine + phosphate ⇌ Adenine + alpha-D-Ribose 1-phosphate  (cytoplasm)
   Genes: g.2261.peg.2692

36. Nucleoside-Diphosphate Kinase (ATP:GDP) (NDPK1), EC 2.7.4.6
   ATP + GDP ⇌ ADP + GTP  (cytoplasm)
   Genes: g.2261.peg.643

37. Nucleoside-Diphosphate Kinase (ATP:UDP) (NDPK2), EC 2.7.4.6
   ATP + UDP ⇌ ADP + UTP  (cytoplasm)
   Genes: 553481.3.peg.1503

38. CTP Synthase (NH3) (CTPS1), EC 6.3.4.2
   ATP + Ammonium + UTP → ADP + CTP + 2 H+ + phosphate  (cytoplasm)
   Genes: g.2261.peg.1396 or g.2261.peg.1504

39. Uridine triphosphate:AMP phosphotransferase (UTPATPT), EC 2.7.4.10
   AMP + UTP ⇌ ADP + UDP  (cytoplasm)
   Genes: 553481.3.peg.3828

40. Ribonucleoside-Diphosphate Reductase (ADP) (RNDR1), EC 1.17.4.1
   ADP + Reduced thioredoxin → dADP + H2O + Oxidized thioredoxin  (cytoplasm)
   Genes: g.2261.peg.2582 and g.2261.peg.2804 and g.2261.peg.2688

41. Ribonucleoside-Diphosphate Reductase (GDP) (RNDR2), EC 1.17.4.1
   GDP + Reduced thioredoxin → dGDP + H2O + Oxidized thioredoxin  (cytoplasm)
   Genes: g.2261.peg.2688 and g.2261.peg.2804 and g.2261.peg.2582

42. Ribonucleoside-Diphosphate Reductase (UDP) (RNDR4), EC 1.17.4.1
   Reduced thioredoxin + UDP → dUDP + H2O + Oxidized thioredoxin  (cytoplasm)
   Genes: g.2261.peg.2688 and g.2261.peg.2582 and g.2261.peg.2804

43. adenylate kinase (dUTP) (ADK11)
   AMP + dUTP ⇌ ADP + dUDP  (cytoplasm)
   Genes: 553481.3.peg.3828

44. Nucleoside-Diphosphate Kinase (ATP:dUDP) (NDPK6), EC 2.7.4.6
   ATP + dUDP ⇌ ADP + dUTP  (cytoplasm)
   Genes: g.2261.peg.643

45. ATP:dUMP Phosphotransferase (URIDK3), EC 3.2.1.18
   ATP + dUMP ⇌ ADP + dUDP  (cytoplasm)
   Genes: g.2261.peg.1393

46. Sulfate Adenylyltransferase (SADT), EC 2.7.7.4
   ATP + H+ + sulfate → 5-adenylyl sulfate(2-) + Diphosphate  (cytoplasm)
   Genes: g.2261.peg.687 or g.2261.peg.269

47. Adenylyl-Sulfate Kinase (ADSK), EC 2.7.1.25
   5-adenylyl sulfate(2-) + ATP → ADP + H+ + Phosphoadenosine phosphosulfate  (cytoplasm)
   Genes: 553481.3.peg.1152 or 553481.3.peg.1267

48. Thymidylate Synthase (TMDS), EC 2.1.1.45
   dUMP + 5,10-Methylenetetrahydrofolate → 7,8-Dihydrofolate + dTMP  (cytoplasm)
   Genes: g.2261.peg.2093

49. DTMP Kinase (DTMPK), EC 2.7.4.12, 2.7.4.13, 2.7.4.9
   ATP + dTMP → ADP + dTDP  (cytoplasm)
   Genes: g.2261.peg.2626 or g.2261.peg.409

50. adenylate kinase (dTTP) (ADK10)
   AMP + dTTP ⇌ ADP + dTDP  (cytoplasm)
   Genes: 553481.3.peg.3828

51. Nucleoside-Diphosphate Kinase (ATP:dTDP) (NDPK4), EC 2.7.4.6
   ATP + dTDP ⇌ ADP + dTTP  (cytoplasm)
   Genes: g.2261.peg.643

52. UMP Kinase (UMPK), EC 2.7.4.14, 2.7.4.22, 2.7.4.4
   ATP + UMP ⇌ ADP + UDP  (cytoplasm)
   Genes: 553481.3.peg.3129

53. Guanosine Aminohydrolase (r1384), EC 3.5.4.15
   Guanosine + H2O + H+ ⇌ Ammonium + xanthosine  (cytoplasm)
   Genes: g.2261.peg.1509

54. Xanthosine hydrolase (XTSNH), EC 3.2.2.8
   H2O + xanthosine → D-ribose + Xanthine  (cytoplasm)
   Genes: g.2261.peg.3264

55. ITPcytidine 5-phosphotransferase (CYTDK3), EC 2.7.4.14
   Cytidine + ITP(3-) → CMP + H+ + IDP(3-)  (cytoplasm)
   Genes: g.2261.peg.1875

56. Nucleoside-Diphosphate Kinase (ATP:IDP) (NDPK9), EC 2.7.4.6
   ATP + IDP(3-) ⇌ ADP + ITP(3-)  (cytoplasm)
   Genes: g.2261.peg.643